# Biosynthesis of amino acids - Obesumbacterium proteus
KEGG pathway opo01230
Organism: Obesumbacterium proteus (Prokaryotes > Bacteria > Enterobacteria > Obesumbacterium)
Genes are placed on KEGG's reference pathway by orthology. The organism may not use every step.
Class: Pathway map

[Valine/isoleucine biosynthesis, pyruvate => valine / 2-oxobutanoate => isoleucine (module M00019, complete in this genome)]
1) Pyruvate => (S)-2-Acetolactate. (S)-2-Acetolactate + CO2 <=> 2 Pyruvate (R00226, EC 2.2.1.6). Catalysed by acetolactate synthase I/II/III large subunit: DSM2777_02400, DSM2777_07155, DSM2777_21765; acetolactate synthase I/III small subunit: ilvH (DSM2777_07160); acetolactate synthase II small subunit: ilvM (DSM2777_02395).
2) (S)-2-Acetolactate <=> 3-Hydroxy-3-methyl-2-oxobutanoic acid (R05071, EC 1.1.1.86). Catalysed by ketol-acid reductoisomerase: DSM2777_02370.
3) 3-Hydroxy-3-methyl-2-oxobutanoic acid => (R)-2,3-Dihydroxy-3-methylbutanoate. (R)-2,3-Dihydroxy-3-methylbutanoate + NADP+ <=> 3-Hydroxy-3-methyl-2-oxobutanoic acid + NADPH + H+ (R04440, EC 1.1.1.86). Catalysed by ketol-acid reductoisomerase: DSM2777_02370.
Alternative to steps 2-3: (S)-2-Acetolactate => (R)-2,3-Dihydroxy-3-methylbutanoate. (R)-2,3-Dihydroxy-3-methylbutanoate + NADP+ <=> (S)-2-Acetolactate + NADPH + H+ (R04439, EC 1.1.1.86). Catalysed by ketol-acid reductoisomerase: DSM2777_02370.
4) (R)-2,3-Dihydroxy-3-methylbutanoate => 3-Methyl-2-oxobutanoic acid. (R)-2,3-Dihydroxy-3-methylbutanoate <=> 3-Methyl-2-oxobutanoic acid + H2O (R04441, EC 4.2.1.9). Catalysed by dihydroxy-acid dehydratase: DSM2777_02385, DSM2777_05590.
5) 3-Methyl-2-oxobutanoic acid <=> L-Valine. L-Valine + 2-Oxoglutarate <=> 3-Methyl-2-oxobutanoic acid + L-Glutamate (R01214, EC 2.6.1.42). Catalysed by branched-chain amino acid aminotransferase: DSM2777_02390.
6) New starting compound: 2-Oxobutanoate => (S)-2-Aceto-2-hydroxybutanoate. Pyruvate + 2-Oxobutanoate <=> (S)-2-Aceto-2-hydroxybutanoate + CO2 (R08648, EC 2.2.1.6). Catalysed by acetolactate synthase I/II/III large subunit: DSM2777_02400, DSM2777_07155, DSM2777_21765; acetolactate synthase I/III small subunit: ilvH; acetolactate synthase II small subunit: ilvM.
7) (S)-2-Aceto-2-hydroxybutanoate <=> (R)-3-Hydroxy-3-methyl-2-oxopentanoate (R05069, EC 1.1.1.86). Catalysed by ketol-acid reductoisomerase: DSM2777_02370.
8) (R)-3-Hydroxy-3-methyl-2-oxopentanoate => (R)-2,3-Dihydroxy-3-methylpentanoate. (R)-2,3-Dihydroxy-3-methylpentanoate + NADP+ <=> (R)-3-Hydroxy-3-methyl-2-oxopentanoate + NADPH + H+ (R05068, EC 1.1.1.86). Catalysed by ketol-acid reductoisomerase: DSM2777_02370.
9) (R)-2,3-Dihydroxy-3-methylpentanoate => (S)-3-Methyl-2-oxopentanoic acid. (R)-2,3-Dihydroxy-3-methylpentanoate <=> (S)-3-Methyl-2-oxopentanoic acid + H2O (R05070, EC 4.2.1.9). Catalysed by dihydroxy-acid dehydratase: DSM2777_02385, DSM2777_05590.
10) (S)-3-Methyl-2-oxopentanoic acid <=> L-Isoleucine. L-Isoleucine + 2-Oxoglutarate <=> (S)-3-Methyl-2-oxopentanoic acid + L-Glutamate (R02199, EC 2.6.1.42). Catalysed by branched-chain amino acid aminotransferase: DSM2777_02390.

[Lysine biosynthesis, succinyl-DAP pathway, aspartate => lysine (module M00016, complete in this genome)]
1) L-Aspartate => 4-Phospho-L-aspartate. ATP + L-Aspartate <=> ADP + 4-Phospho-L-aspartate (R00480, EC 2.7.2.4). Catalysed by aspartate kinase: DSM2777_01540; bifunctional aspartokinase / homoserine dehydrogenase 1: thrA (DSM2777_06810); bifunctional aspartokinase / homoserine dehydrogenase 2: metL (DSM2777_03965).
2) 4-Phospho-L-aspartate => L-Aspartate 4-semialdehyde. L-Aspartate 4-semialdehyde + Orthophosphate + NADP+ <=> 4-Phospho-L-aspartate + NADPH + H+ (R02291, EC 1.2.1.11). Catalysed by aspartate-semialdehyde dehydrogenase: DSM2777_04440.
3) L-Aspartate 4-semialdehyde => (2S,4S)-4-Hydroxy-2,3,4,5-tetrahydrodipicolinate. L-Aspartate 4-semialdehyde + Pyruvate <=> (2S,4S)-4-Hydroxy-2,3,4,5-tetrahydrodipicolinate + H2O (R10147, EC 4.3.3.7). Catalysed by 4-hydroxy-tetrahydrodipicolinate synthase: DSM2777_19035.
4) (2S,4S)-4-Hydroxy-2,3,4,5-tetrahydrodipicolinate => 2,3,4,5-Tetrahydrodipicolinate. 2,3,4,5-Tetrahydrodipicolinate + NAD+ + H2O <=> (2S,4S)-4-Hydroxy-2,3,4,5-tetrahydrodipicolinate + NADH + H+ (R04198, EC 1.17.1.8). Catalysed by 4-hydroxy-tetrahydrodipicolinate reductase: DSM2777_06970. Alternatively: 2,3,4,5-Tetrahydrodipicolinate + NADP+ + H2O <=> (2S,4S)-4-Hydroxy-2,3,4,5-tetrahydrodipicolinate + NADPH + H+ (R04199, EC 1.17.1.8). Catalysed by 4-hydroxy-tetrahydrodipicolinate reductase: DSM2777_06970.
5) 2,3,4,5-Tetrahydrodipicolinate => N-Succinyl-2-L-amino-6-oxoheptanedioate. Succinyl-CoA + 2,3,4,5-Tetrahydrodipicolinate + H2O <=> CoA + N-Succinyl-2-L-amino-6-oxoheptanedioate (R04365, EC 2.3.1.117). Catalysed by 2,3,4,5-tetrahydropyridine-2,6-dicarboxylate N-succinyltransferase: dapD (DSM2777_07760).
6) N-Succinyl-2-L-amino-6-oxoheptanedioate => N-Succinyl-LL-2,6-diaminoheptanedioate. N-Succinyl-LL-2,6-diaminoheptanedioate + 2-Oxoglutarate <=> N-Succinyl-2-L-amino-6-oxoheptanedioate + L-Glutamate (R04475, EC 2.6.1.17). Catalysed by acetylornithine/N-succinyldiaminopimelate aminotransferase: argD (DSM2777_04970).
7) N-Succinyl-LL-2,6-diaminoheptanedioate => LL-2,6-Diaminoheptanedioate. N-Succinyl-LL-2,6-diaminoheptanedioate + H2O <=> Succinate + LL-2,6-Diaminoheptanedioate (R02734, EC 3.5.1.18). Catalysed by succinyl-diaminopimelate desuccinylase: DSM2777_18990.
8) LL-2,6-Diaminoheptanedioate <=> meso-2,6-Diaminoheptanedioate (R02735, EC 5.1.1.7). Catalysed by diaminopimelate epimerase: dapF (DSM2777_02185).
9) meso-2,6-Diaminoheptanedioate => L-Lysine. meso-2,6-Diaminoheptanedioate <=> L-Lysine + CO2 (R00451, EC 4.1.1.20). Catalysed by diaminopimelate decarboxylase: DSM2777_21670.

[Methionine biosynthesis, aspartate => homoserine => methionine (module M00017, complete in this genome)]
1) L-Aspartate => 4-Phospho-L-aspartate. Reaction R00480 (DSM2777_01540, thrA, metL), as in step 1 of module M00016.
2) 4-Phospho-L-aspartate => L-Aspartate 4-semialdehyde. Reaction R02291 (DSM2777_04440), as in step 2 of module M00016.
3) L-Aspartate 4-semialdehyde => L-Homoserine. L-Homoserine + NAD+ <=> L-Aspartate 4-semialdehyde + NADH + H+ (R01773, EC 1.1.1.3). Catalysed by bifunctional aspartokinase / homoserine dehydrogenase 1: thrA; bifunctional aspartokinase / homoserine dehydrogenase 2: metL. Alternatively: L-Homoserine + NADP+ <=> L-Aspartate 4-semialdehyde + NADPH + H+ (R01775, EC 1.1.1.3). Catalysed by bifunctional aspartokinase / homoserine dehydrogenase 1: thrA; bifunctional aspartokinase / homoserine dehydrogenase 2: metL.
4) L-Homoserine => O-Succinyl-L-homoserine. Succinyl-CoA + L-Homoserine <=> CoA + O-Succinyl-L-homoserine (R01777, EC 2.3.1.46). Catalysed by homoserine O-succinyltransferase/O-acetyltransferase: DSM2777_05385.
5) O-Succinyl-L-homoserine => L-Cystathionine. O-Succinyl-L-homoserine + L-Cysteine <=> L-Cystathionine + Succinate (R03260, EC 2.5.1.48). Catalysed by cystathionine gamma-synthase: DSM2777_03960.
6) From the product of step 3: L-Homoserine => O-Phospho-L-homoserine. ATP + L-Homoserine <=> ADP + O-Phospho-L-homoserine (R01771, EC 2.7.1.39). Catalysed by homoserine kinase: DSM2777_06815.
7) O-Phospho-L-homoserine => L-Cystathionine. Reaction R13363. No gene is listed for this step.
8) L-Cystathionine => L-Homocysteine. L-Cystathionine + H2O <=> L-Homocysteine + Ammonia + Pyruvate (R01286, EC 4.4.1.13). Catalysed by cysteine-S-conjugate beta-lyase: DSM2777_09755, DSM2777_09895, DSM2777_16275, DSM2777_20980.
9) L-Homocysteine => L-Methionine. 5-Methyltetrahydrofolate + L-Homocysteine <=> Tetrahydrofolate + L-Methionine (R00946, EC 2.1.1.13). Catalysed by 5-methyltetrahydrofolate--homocysteine methyltransferase: metH (DSM2777_01550). Alternatively: 5-Methyltetrahydropteroyltri-L-glutamate + L-Homocysteine <=> Tetrahydropteroyltri-L-glutamate + L-Methionine (R04405, EC 2.1.1.14). Catalysed by 5-methyltetrahydropteroyltriglutamate--homocysteine methyltransferase: DSM2777_02030.

[Histidine biosynthesis, PRPP => histidine (module M00026, complete in this genome)]
1) 5-Phospho-alpha-D-ribose 1-diphosphate => 1-(5-Phospho-D-ribosyl)-ATP. 1-(5-Phospho-D-ribosyl)-ATP + Diphosphate <=> ATP + 5-Phospho-alpha-D-ribose 1-diphosphate (R01071, EC 2.4.2.17). Catalysed by ATP phosphoribosyltransferase: hisG (DSM2777_13080).
2) 1-(5-Phospho-D-ribosyl)-ATP => Phosphoribosyl-AMP. 1-(5-Phospho-D-ribosyl)-ATP + H2O <=> Phosphoribosyl-AMP + Diphosphate (R04035, EC 3.6.1.31). Catalysed by phosphoribosyl-AMP cyclohydrolase / phosphoribosyl-ATP pyrophosphohydrolase: DSM2777_13045.
3) Phosphoribosyl-AMP => 5-(5-Phospho-D-ribosylaminoformimino)-1-(5-phosphoribosyl)-imidazole-4-carboxamide. Phosphoribosyl-AMP + H2O <=> 5-(5-Phospho-D-ribosylaminoformimino)-1-(5-phosphoribosyl)-imidazole-4-carboxamide (R04037, EC 3.5.4.19). Catalysed by phosphoribosyl-AMP cyclohydrolase / phosphoribosyl-ATP pyrophosphohydrolase: DSM2777_13045.
4) 5-(5-Phospho-D-ribosylaminoformimino)-1-(5-phosphoribosyl)-imidazole-4-carboxamide <=> N-(5'-Phospho-D-1'-ribulosylformimino)-5-amino-1-(5''-phospho-D-ribosyl)-4-imidazolecarboxamide (R04640, EC 5.3.1.16). Catalysed by phosphoribosylformimino-5-aminoimidazole carboxamide ribotide isomerase: DSM2777_13055.
5) N-(5'-Phospho-D-1'-ribulosylformimino)-5-amino-1-(5''-phospho-D-ribosyl)-4-imidazolecarboxamide => D-erythro-1-(Imidazol-4-yl)glycerol 3-phosphate. N-(5'-Phospho-D-1'-ribulosylformimino)-5-amino-1-(5''-phospho-D-ribosyl)-4-imidazolecarboxamide + L-Glutamine <=> D-erythro-1-(Imidazol-4-yl)glycerol 3-phosphate + 1-(5'-Phosphoribosyl)-5-amino-4-imidazolecarboxamide + L-Glutamate (R04558, EC 4.3.2.10). Catalysed by imidazole glycerol-phosphate synthase subunit HisF: DSM2777_13050; imidazole glycerol-phosphate synthase subunit HisH: hisH (DSM2777_13060).
6) D-erythro-1-(Imidazol-4-yl)glycerol 3-phosphate => 3-(Imidazol-4-yl)-2-oxopropyl phosphate. D-erythro-1-(Imidazol-4-yl)glycerol 3-phosphate <=> 3-(Imidazol-4-yl)-2-oxopropyl phosphate + H2O (R03457, EC 4.2.1.19). Catalysed by imidazoleglycerol-phosphate dehydratase / histidinol-phosphatase: DSM2777_13065.
7) 3-(Imidazol-4-yl)-2-oxopropyl phosphate => L-Histidinol phosphate. L-Histidinol phosphate + 2-Oxoglutarate <=> 3-(Imidazol-4-yl)-2-oxopropyl phosphate + L-Glutamate (R03243, EC 2.6.1.9). Catalysed by histidinol-phosphate aminotransferase: DSM2777_13070, DSM2777_22590.
8) L-Histidinol phosphate => L-Histidinol. L-Histidinol phosphate + H2O <=> L-Histidinol + Orthophosphate (R03013, EC 3.1.3.15). Catalysed by imidazoleglycerol-phosphate dehydratase / histidinol-phosphatase: DSM2777_13065.
9) L-Histidinol => L-Histidinal. L-Histidinol + NAD+ <=> L-Histidinal + NADH + H+ (R03012, EC 1.1.1.23). Catalysed by histidinol dehydrogenase: hisD (DSM2777_13075).
10) L-Histidinal => L-Histidine. L-Histidinal + H2O + NAD+ <=> L-Histidine + NADH + H+ (R01163, EC 1.1.1.23). Catalysed by histidinol dehydrogenase: hisD.

[Shikimate pathway, phosphoenolpyruvate + erythrose-4P => chorismate (module M00022, complete in this genome)]
1) Phosphoenolpyruvate + D-Erythrose 4-phosphate => 2-Dehydro-3-deoxy-D-arabino-heptonate 7-phosphate. Phosphoenolpyruvate + D-Erythrose 4-phosphate + H2O <=> 2-Dehydro-3-deoxy-D-arabino-heptonate 7-phosphate + Orthophosphate (R01826, EC 2.5.1.54). Catalysed by 3-deoxy-7-phosphoheptulonate synthase: DSM2777_12265, DSM2777_16760, DSM2777_21295.
2) 2-Dehydro-3-deoxy-D-arabino-heptonate 7-phosphate => 3-Dehydroquinate. 2-Dehydro-3-deoxy-D-arabino-heptonate 7-phosphate <=> 3-Dehydroquinate + Orthophosphate (R03083, EC 4.2.3.4). Catalysed by 3-dehydroquinate synthase: aroB (DSM2777_04870).
3) 3-Dehydroquinate => 3-Dehydroshikimate. 3-Dehydroquinate <=> 3-Dehydroshikimate + H2O (R03084, EC 4.2.1.10). Catalysed by 3-dehydroquinate dehydratase II: DSM2777_05665.
4) 3-Dehydroshikimate => Shikimate. Shikimate + NADP+ <=> 3-Dehydroshikimate + NADPH + H+ (R02413, EC 1.1.1.25). Catalysed by shikimate dehydrogenase: DSM2777_05340, DSM2777_21745.
5) Shikimate => Shikimate 3-phosphate. ATP + Shikimate <=> ADP + Shikimate 3-phosphate (R02412, EC 2.7.1.71). Catalysed by shikimate kinase: aroK (DSM2777_04865).
6) Shikimate 3-phosphate => 5-O-(1-Carboxyvinyl)-3-phosphoshikimate. Phosphoenolpyruvate + Shikimate 3-phosphate <=> Orthophosphate + 5-O-(1-Carboxyvinyl)-3-phosphoshikimate (R03460, EC 2.5.1.19). Catalysed by 3-phosphoshikimate 1-carboxyvinyltransferase: DSM2777_13530.
7) 5-O-(1-Carboxyvinyl)-3-phosphoshikimate => Chorismate. 5-O-(1-Carboxyvinyl)-3-phosphoshikimate <=> Chorismate + Orthophosphate (R01714, EC 4.2.3.5). Catalysed by chorismate synthase: DSM2777_18380.

[Tryptophan biosynthesis, chorismate => tryptophan (module M00023, complete in this genome)]
1) Chorismate => Anthranilate. Chorismate + Ammonia <=> Anthranilate + Pyruvate + H2O (R00985, EC 4.1.3.27). Catalysed by anthranilate synthase component I: DSM2777_15585; anthranilate synthase component II: DSM2777_15580. Alternatively: Chorismate + L-Glutamine <=> Anthranilate + Pyruvate + L-Glutamate (R00986, EC 4.1.3.27). Catalysed by anthranilate synthase component I: DSM2777_15585; anthranilate synthase component II: DSM2777_15580.
2) Anthranilate => N-(5-Phospho-D-ribosyl)anthranilate. N-(5-Phospho-D-ribosyl)anthranilate + Diphosphate <=> Anthranilate + 5-Phospho-alpha-D-ribose 1-diphosphate (R01073, EC 2.4.2.18). Catalysed by anthranilate phosphoribosyltransferase: DSM2777_15575.
3) N-(5-Phospho-D-ribosyl)anthranilate <=> 1-(2-Carboxyphenylamino)-1-deoxy-D-ribulose 5-phosphate (R03509, EC 5.3.1.24). Catalysed by indole-3-glycerol phosphate synthase / phosphoribosylanthranilate isomerase: DSM2777_15570.
4) 1-(2-Carboxyphenylamino)-1-deoxy-D-ribulose 5-phosphate => Indoleglycerol phosphate. 1-(2-Carboxyphenylamino)-1-deoxy-D-ribulose 5-phosphate <=> Indoleglycerol phosphate + CO2 + H2O (R03508, EC 4.1.1.48). Catalysed by indole-3-glycerol phosphate synthase / phosphoribosylanthranilate isomerase: DSM2777_15570.
5) Indoleglycerol phosphate => L-Tryptophan. L-Serine + Indoleglycerol phosphate <=> L-Tryptophan + D-Glyceraldehyde 3-phosphate + H2O (R02722, EC 4.2.1.20). Catalysed by tryptophan synthase alpha chain: DSM2777_15560; tryptophan synthase beta chain: DSM2777_15565.

[Glycolysis, core module involving three-carbon compounds (module M00002, complete in this genome)]
1) Glycerone phosphate <=> D-Glyceraldehyde 3-phosphate. D-Glyceraldehyde 3-phosphate <=> Glycerone phosphate (R01015, EC 5.3.1.1). Catalysed by triosephosphate isomerase (TIM): DSM2777_03320.
2) D-Glyceraldehyde 3-phosphate <=> 3-Phospho-D-glyceroyl phosphate. D-Glyceraldehyde 3-phosphate + Orthophosphate + NAD+ <=> 3-Phospho-D-glyceroyl phosphate + NADH + H+ (R01061, EC 1.2.1.12). Catalysed by glyceraldehyde 3-phosphate dehydrogenase (phosphorylating): DSM2777_10080.
3) 3-Phospho-D-glyceroyl phosphate <=> 3-Phospho-D-glycerate. ATP + 3-Phospho-D-glycerate <=> ADP + 3-Phospho-D-glyceroyl phosphate (R01512, EC 2.7.2.3). Catalysed by phosphoglycerate kinase: DSM2777_21870.
4) 3-Phospho-D-glycerate <=> 2-Phospho-D-glycerate. 2-Phospho-D-glycerate <=> 3-Phospho-D-glycerate (R01518, EC 5.4.2.11, 5.4.2.12). Catalysed by 2,3-bisphosphoglycerate-dependent phosphoglycerate mutase: gpmA (DSM2777_12275); 2,3-bisphosphoglycerate-independent phosphoglycerate mutase: DSM2777_03255; 2,3-bisphosphoglycerate-dependent phosphoglycerate mutase: DSM2777_06705.
5) 2-Phospho-D-glycerate <=> Phosphoenolpyruvate. 2-Phospho-D-glycerate <=> Phosphoenolpyruvate + H2O (R00658, EC 4.2.1.11). Catalysed by enolase 1/2/3: eno (DSM2777_20415).
6) Phosphoenolpyruvate => Pyruvate. ATP + Pyruvate <=> ADP + Phosphoenolpyruvate (R00200, EC 2.7.1.40). Catalysed by pyruvate kinase: DSM2777_09855, DSM2777_17100.

[Ornithine biosynthesis, glutamate => ornithine (module M00028, complete in this genome)]
1) L-Glutamate => N-Acetyl-L-glutamate. Acetyl-CoA + L-Glutamate <=> CoA + N-Acetyl-L-glutamate (R00259, EC 2.3.1.1). Catalysed by amino-acid N-acetyltransferase: DSM2777_07655.
2) N-Acetyl-L-glutamate => N-Acetyl-L-glutamate 5-phosphate. ATP + N-Acetyl-L-glutamate <=> ADP + N-Acetyl-L-glutamate 5-phosphate (R02649, EC 2.7.2.8). Catalysed by acetylglutamate kinase: DSM2777_03430.
3) N-Acetyl-L-glutamate 5-phosphate => N-Acetyl-L-glutamate 5-semialdehyde. N-Acetyl-L-glutamate 5-semialdehyde + Orthophosphate + NADP+ <=> N-Acetyl-L-glutamate 5-phosphate + NADPH + H+ (R03443, EC 1.2.1.38). Catalysed by N-acetyl-gamma-glutamyl-phosphate reductase: DSM2777_03425.
4) N-Acetyl-L-glutamate 5-semialdehyde => N-Acetylornithine. N-Acetylornithine + 2-Oxoglutarate <=> N-Acetyl-L-glutamate 5-semialdehyde + L-Glutamate (R02283, EC 2.6.1.11). Catalysed by acetylornithine/N-succinyldiaminopimelate aminotransferase: argD.
5) N-Acetylornithine => L-Ornithine. N-Acetylornithine + H2O <=> Acetate + L-Ornithine (R00669, EC 3.5.1.16). Catalysed by acetylornithine deacetylase: DSM2777_03420.

[Pentose phosphate pathway, non-oxidative phase, fructose-6P => ribose-5P (module M00007, complete in this genome)]
1) D-Fructose 6-phosphate + D-Glyceraldehyde 3-phosphate <=> D-Erythrose 4-phosphate + D-Xylulose 5-phosphate (R01067, EC 2.2.1.1). Catalysed by transketolase: DSM2777_18145, DSM2777_18150, DSM2777_21880.
2) D-Erythrose 4-phosphate + D-Fructose 6-phosphate <=> Sedoheptulose 7-phosphate + D-Glyceraldehyde 3-phosphate. Sedoheptulose 7-phosphate + D-Glyceraldehyde 3-phosphate <=> D-Erythrose 4-phosphate + D-Fructose 6-phosphate (R08575, EC 2.2.1.2). Catalysed by transaldolase: DSM2777_06835.
3) Sedoheptulose 7-phosphate + D-Glyceraldehyde 3-phosphate <=> D-Ribose 5-phosphate + D-Xylulose 5-phosphate (R01641, EC 2.2.1.1). Catalysed by transketolase: DSM2777_18145, DSM2777_18150, DSM2777_21880.
4) D-Xylulose 5-phosphate <=> D-Ribulose 5-phosphate. D-Ribulose 5-phosphate <=> D-Xylulose 5-phosphate (R01529, EC 5.1.3.1). Catalysed by ribulose-phosphate 3-epimerase: DSM2777_04885, DSM2777_18590.
5) D-Ribulose 5-phosphate <=> D-Ribose 5-phosphate. D-Ribose 5-phosphate <=> D-Ribulose 5-phosphate (R01056, EC 5.3.1.6). Catalysed by ribose 5-phosphate isomerase A: DSM2777_21840; ribose 5-phosphate isomerase B: DSM2777_18595.

[Serine biosynthesis, glycerate-3P => serine (module M00020, complete in this genome)]
1) 3-Phospho-D-glycerate <=> 3-Phosphonooxypyruvate. 3-Phospho-D-glycerate + NAD+ <=> 3-Phosphonooxypyruvate + NADH + H+ (R01513, EC 1.1.1.95). Catalysed by D-3-phosphoglycerate dehydrogenase / 2-oxoglutarate reductase: DSM2777_21830.
2) 3-Phosphonooxypyruvate <=> O-Phospho-L-serine. O-Phospho-L-serine + 2-Oxoglutarate <=> 3-Phosphonooxypyruvate + L-Glutamate (R04173, EC 2.6.1.52). Catalysed by phosphoserine aminotransferase: DSM2777_13525.
3) O-Phospho-L-serine => L-Serine. O-Phospho-L-serine + H2O <=> L-Serine + Orthophosphate (R00582, EC 3.1.3.3). Catalysed by phosphoserine phosphatase: serB (DSM2777_06650).

[Phenylalanine biosynthesis, chorismate => phenylpyruvate => phenylalanine (module M00024, complete in this genome)]
1) Chorismate <=> Prephenate (R01715, EC 5.4.99.5). Catalysed by chorismate mutase / prephenate dehydratase: pheA (DSM2777_21285); chorismate mutase / prephenate dehydrogenase: tyrA (DSM2777_21290).
2) Prephenate => Phenylpyruvate. Prephenate <=> Phenylpyruvate + H2O + CO2 (R01373, EC 4.2.1.51). Catalysed by chorismate mutase / prephenate dehydratase: pheA.
3) Phenylpyruvate => L-Phenylalanine. L-Phenylalanine + 2-Oxoglutarate <=> Phenylpyruvate + L-Glutamate (R00694, EC 2.6.1.1, 2.6.1.57, 2.6.1.9). Catalysed by aspartate aminotransferase: DSM2777_13660; histidinol-phosphate aminotransferase: DSM2777_13070, DSM2777_22590; aromatic-amino-acid transaminase: DSM2777_05420.

[Tyrosine biosynthesis, chorismate => HPP => tyrosine (module M00025, complete in this genome)]
1) Chorismate => Prephenate. Reaction R01715 (pheA, tyrA), as in step 1 of module M00024.
2) Prephenate => 3-(4-Hydroxyphenyl)pyruvate. Prephenate + NAD+ <=> 3-(4-Hydroxyphenyl)pyruvate + CO2 + NADH + H+ (R01728, EC 1.3.1.12). Catalysed by chorismate mutase / prephenate dehydrogenase: tyrA.
3) 3-(4-Hydroxyphenyl)pyruvate => L-Tyrosine. L-Tyrosine + 2-Oxoglutarate <=> 3-(4-Hydroxyphenyl)pyruvate + L-Glutamate (R00734, EC 2.6.1.1, 2.6.1.57, 2.6.1.9). Catalysed by aspartate aminotransferase: DSM2777_13660; histidinol-phosphate aminotransferase: DSM2777_13070, DSM2777_22590; aromatic-amino-acid transaminase: DSM2777_05420.

[Citrate cycle, first carbon oxidation, oxaloacetate => 2-oxoglutarate (module M00010, complete in this genome)]
1) Oxaloacetate + Acetyl-CoA => Citrate. Citrate + CoA <=> Acetyl-CoA + H2O + Oxaloacetate (R00351, EC 2.3.3.1). Catalysed by citrate synthase: gltA (DSM2777_12115).
2) Citrate => Isocitrate. Citrate <=> cis-Aconitate + H2O (R01325, EC 4.2.1.3). Catalysed by aconitate hydratase 2 / 2-methylisocitrate dehydratase: DSM2777_07375; aconitate hydratase A / 2-methylisocitrate dehydratase: DSM2777_15490. Then: Isocitrate <=> cis-Aconitate + H2O (R01900, EC 4.2.1.3). Catalysed by aconitate hydratase 2 / 2-methylisocitrate dehydratase: DSM2777_07375; aconitate hydratase A / 2-methylisocitrate dehydratase: DSM2777_15490. Alternatively: Citrate <=> Isocitrate (R01324, EC 4.2.1.3). Catalysed by aconitate hydratase 2 / 2-methylisocitrate dehydratase: DSM2777_07375; aconitate hydratase A / 2-methylisocitrate dehydratase: DSM2777_15490.
3) Isocitrate => 2-Oxoglutarate. Isocitrate + NADP+ <=> Oxalosuccinate + NADPH + H+ (R01899, EC 1.1.1.42). Catalysed by isocitrate dehydrogenase: DSM2777_15185. Then: Oxalosuccinate <=> 2-Oxoglutarate + CO2 (R00268, EC 1.1.1.42). Catalysed by isocitrate dehydrogenase: DSM2777_15185. Alternatively: Isocitrate + NADP+ <=> 2-Oxoglutarate + CO2 + NADPH + H+ (R00267, EC 1.1.1.42). Catalysed by isocitrate dehydrogenase: DSM2777_15185.

[Proline biosynthesis, glutamate => proline (module M00015, complete in this genome)]
1) L-Glutamate => L-Glutamyl 5-phosphate. ATP + L-Glutamate <=> ADP + L-Glutamyl 5-phosphate (R00239, EC 2.7.2.11). Catalysed by glutamate 5-kinase: DSM2777_08075.
2) L-Glutamyl 5-phosphate => L-Glutamate 5-semialdehyde. L-Glutamate 5-semialdehyde + Orthophosphate + NADP+ <=> L-Glutamyl 5-phosphate + NADPH + H+ (R03313, EC 1.2.1.41). Catalysed by glutamate-5-semialdehyde dehydrogenase: DSM2777_08080.
3) L-Glutamate 5-semialdehyde => (S)-1-Pyrroline-5-carboxylate. L-Glutamate 5-semialdehyde <=> (S)-1-Pyrroline-5-carboxylate + H2O (R03314). Non-enzymatic.
4) (S)-1-Pyrroline-5-carboxylate => L-Proline. L-Proline + NADP+ <=> (S)-1-Pyrroline-5-carboxylate + NADPH + H+ (R01251, EC 1.5.1.2). Catalysed by pyrroline-5-carboxylate reductase: DSM2777_04150.

[Arginine biosynthesis, ornithine => arginine (module M00844, complete in this genome)]
1) Carbamoyl phosphate + L-Ornithine => L-Citrulline. Carbamoyl phosphate + L-Ornithine <=> Orthophosphate + L-Citrulline (R01398, EC 2.1.3.3). Catalysed by ornithine carbamoyltransferase: DSM2777_05865.
2) L-Citrulline + L-Aspartate => N-(L-Arginino)succinate. ATP + L-Citrulline + L-Aspartate <=> AMP + Diphosphate + N-(L-Arginino)succinate (R01954, EC 6.3.4.5). Catalysed by argininosuccinate synthase: DSM2777_03435.
3) N-(L-Arginino)succinate => L-Arginine + Fumarate. N-(L-Arginino)succinate <=> Fumarate + L-Arginine (R01086, EC 4.3.2.1). Catalysed by argininosuccinate lyase: DSM2777_03440.

[Cysteine biosynthesis, serine => cysteine (module M00021, complete in this genome)]
1) L-Serine => O-Acetyl-L-serine. L-Serine + Acetyl-CoA <=> O-Acetyl-L-serine + CoA (R00586, EC 2.3.1.30). Catalysed by serine O-acetyltransferase: cysE (DSM2777_03280).
2) O-Acetyl-L-serine + Hydrogen sulfide => L-Cysteine. O-Acetyl-L-serine + Hydrogen sulfide <=> L-Cysteine + Acetate (R00897, EC 2.5.1.47). Catalysed by cysteine synthase: DSM2777_12495.

[Isoleucine biosynthesis, pyruvate => 2-oxobutanoate (module M00535, partly present)]
1) Pyruvate => (R)-2-Methylmalate. Reaction R07399. No gene is listed for this step.
2) (R)-2-Methylmalate => 2-Methylmaleate. (R)-2-Methylmalate <=> 2-Methylmaleate + H2O (R03896, EC 4.2.1.35). Catalysed by 3-isopropylmalate/(R)-2-methylmalate dehydratase large subunit: DSM2777_07130; 3-isopropylmalate/(R)-2-methylmalate dehydratase small subunit: leuD (DSM2777_07125).
3) 2-Methylmaleate => D-erythro-3-Methylmalate. 2-Methylmaleate + H2O <=> D-erythro-3-Methylmalate (R03898, EC 4.2.1.35). Catalysed by 3-isopropylmalate/(R)-2-methylmalate dehydratase large subunit: DSM2777_07130; 3-isopropylmalate/(R)-2-methylmalate dehydratase small subunit: leuD.
4) D-erythro-3-Methylmalate => 2-Oxobutanoate. 2-Oxobutanoate + CO2 + NADH + H+ <=> D-erythro-3-Methylmalate + NAD+ (R00994, EC 1.1.1.85). Catalysed by 3-isopropylmalate dehydrogenase: DSM2777_07135.

[Cysteine biosynthesis, methionine => cysteine (module M00609, partly present)]
1) L-Methionine => S-Adenosyl-L-methionine. Orthophosphate + Diphosphate + S-Adenosyl-L-methionine <=> ATP + L-Methionine + H2O (R00177, EC 2.5.1.6). Catalysed by S-adenosylmethionine synthetase: DSM2777_21945.
2) S-Adenosyl-L-methionine => S-Adenosyl-L-homocysteine. Reaction R10404. No gene is listed for this step.
3) S-Adenosyl-L-homocysteine => S-Ribosyl-L-homocysteine. S-Adenosyl-L-homocysteine + H2O <=> S-Ribosyl-L-homocysteine + Adenine (R00194, EC 3.2.2.9). Catalysed by adenosylhomocysteine nucleosidase: DSM2777_20900.
4) S-Ribosyl-L-homocysteine => L-Homocysteine. S-Ribosyl-L-homocysteine <=> (S)-4,5-Dihydroxypentane-2,3-dione + L-Homocysteine (R01291, EC 4.4.1.21). Catalysed by S-ribosylhomocysteine lyase: DSM2777_21355.
5) L-Homocysteine => L-Cystathionine. Reaction R10305. No gene is listed for this step.
6) L-Cystathionine => L-Cysteine. Reaction R01001. No gene is listed for this step.

[Formaldehyde assimilation, ribulose monophosphate pathway (module M00345, partly present)]
1) D-Ribulose 5-phosphate + Formaldehyde <=> D-arabino-Hex-3-ulose 6-phosphate. Reaction R05338. No gene is listed for this step.
2) D-arabino-Hex-3-ulose 6-phosphate <=> D-Fructose 6-phosphate. Reaction R05339. No gene is listed for this step.
3) D-Fructose 6-phosphate <=> D-Fructose 1,6-bisphosphate. ATP + D-Fructose 6-phosphate <=> ADP + D-Fructose 1,6-bisphosphate (R00756, EC 2.7.1.11). Catalysed by 6-phosphofructokinase 1: DSM2777_03310; 6-phosphofructokinase 2: DSM2777_15915.
4) D-Fructose 1,6-bisphosphate <=> D-Glyceraldehyde 3-phosphate. D-Fructose 1,6-bisphosphate <=> Glycerone phosphate + D-Glyceraldehyde 3-phosphate (R01068, EC 4.1.2.13). Catalysed by fructose-bisphosphate aldolase, class II: DSM2777_21865; fructose-bisphosphate aldolase, class I: DSM2777_19315.

[Further reactions]
N-Acetyl-L-citrulline => L-Citrulline. N-Acetyl-L-citrulline + H2O <=> Acetate + L-Citrulline (R09107, EC 3.5.1.16). Catalysed by acetylornithine deacetylase: DSM2777_03420.
L-Threonine => 2-Oxobutanoate. L-Threonine <=> 2-Oxobutanoate + Ammonia (R00996, EC 4.3.1.19). Catalysed by threonine dehydratase: DSM2777_02380, DSM2777_04080.
O-Phospho-L-homoserine => L-Threonine. O-Phospho-L-homoserine + H2O <=> L-Threonine + Orthophosphate (R01466, EC 4.2.3.1). Catalysed by threonine synthase: DSM2777_06820.
Prephenate => L-Arogenate. Oxaloacetate + L-Arogenate <=> L-Aspartate + Prephenate (R01731, EC 2.6.1.57). Catalysed by aromatic-amino-acid transaminase: DSM2777_05420.
L-Arogenate => L-Phenylalanine. L-Arogenate <=> L-Phenylalanine + H2O + CO2 (R00691, EC 4.2.1.51). Catalysed by chorismate mutase / prephenate dehydratase: pheA.
D-Ribose 5-phosphate => 5-Phospho-alpha-D-ribose 1-diphosphate. ATP + D-Ribose 5-phosphate <=> AMP + 5-Phospho-alpha-D-ribose 1-diphosphate (R01049, EC 2.7.6.1). Catalysed by ribose-phosphate pyrophosphokinase: DSM2777_09590.
3-Methyl-2-oxobutanoic acid => alpha-Isopropylmalate. alpha-Isopropylmalate + CoA <=> Acetyl-CoA + 3-Methyl-2-oxobutanoic acid + H2O (R01213, EC 2.3.3.13). Catalysed by 2-isopropylmalate synthase: DSM2777_07140.
alpha-Isopropylmalate => (2R,3S)-3-Isopropylmalate. (2R,3S)-3-Isopropylmalate <=> alpha-Isopropylmalate (R10170, EC 4.2.1.33). Catalysed by 3-isopropylmalate/(R)-2-methylmalate dehydratase large subunit: DSM2777_07130; 3-isopropylmalate/(R)-2-methylmalate dehydratase small subunit: leuD.
(2R,3S)-3-Isopropylmalate => 4-Methyl-2-oxopentanoate. (2R,3S)-3-Isopropylmalate + NAD+ <=> 4-Methyl-2-oxopentanoate + CO2 + NADH + H+ (R10052, EC 1.1.1.85). Catalysed by 3-isopropylmalate dehydrogenase: DSM2777_07135.
L-Aspartate <=> Oxaloacetate. L-Aspartate + 2-Oxoglutarate <=> Oxaloacetate + L-Glutamate (R00355, EC 2.6.1.1). Catalysed by aspartate aminotransferase: DSM2777_13660.
L-Aspartate => L-Asparagine. ATP + L-Aspartate + Ammonia <=> AMP + Diphosphate + L-Asparagine (R00483, EC 6.3.1.1). Catalysed by aspartate--ammonia ligase: DSM2777_02515.
L-Glutamate => L-Glutamine. ATP + L-Glutamate + Ammonia <=> ADP + Orthophosphate + L-Glutamine (R00253, EC 6.3.1.2). Catalysed by glutamine synthetase: glnA (DSM2777_03645).
L-Glutamine => L-Glutamate. 2 L-Glutamate + NADP+ <=> L-Glutamine + 2-Oxoglutarate + NADPH + H+ (R00114, EC 1.4.1.13). Catalysed by glutamate synthase (NADPH) small chain: DSM2777_06585.
L-Threonine <=> Glycine. L-Threonine <=> Glycine + Acetaldehyde (R00751, EC 4.1.2.48). Catalysed by threonine aldolase: DSM2777_13365.
Glycine <=> L-Serine. 5,10-Methylenetetrahydrofolate + Glycine + H2O <=> Tetrahydrofolate + L-Serine (R00945, EC 2.1.2.1). Catalysed by glycine hydroxymethyltransferase: DSM2777_21125.
L-Serine => Pyruvate. L-Serine <=> Pyruvate + Ammonia (R00220, EC 4.3.1.17, 4.3.1.19). Catalysed by L-serine dehydratase: DSM2777_13150, DSM2777_15805; threonine dehydratase: DSM2777_02380, DSM2777_04080.
2-Oxoglutarate <=> L-Glutamate. L-Alanine + 2-Oxoglutarate <=> Pyruvate + L-Glutamate (R00258, EC 2.6.1.2). Catalysed by alanine-synthesizing transaminase: DSM2777_18105.
(S)-1-Pyrroline-5-carboxylate => L-Proline. L-Proline + NAD+ <=> (S)-1-Pyrroline-5-carboxylate + NADH + H+ (R01248, EC 1.5.1.2). Catalysed by pyrroline-5-carboxylate reductase: DSM2777_04150.
O-Phospho-L-serine => L-Cysteine. O-Phospho-L-serine + Hydrogen sulfide <=> L-Cysteine + Orthophosphate (R07274, EC 2.5.1.47). Catalysed by cysteine synthase: DSM2777_12495.
O-Acetyl-L-serine => S-Sulfo-L-cysteine. O-Acetyl-L-serine + Thiosulfate <=> S-Sulfo-L-cysteine + Acetate (R03132, EC 2.5.1.144). Catalysed by S-sulfo-L-cysteine synthase (O-acetyl-L-serine-dependent): cysM (DSM2777_12475).
L-Histidinol => L-Histidine. L-Histidinol + 2 NAD+ + H2O <=> L-Histidine + 2 NADH + 2 H+ (R01158, EC 1.1.1.23). Catalysed by histidinol dehydrogenase: hisD.
L-Leucine <=> 4-Methyl-2-oxopentanoate. L-Leucine + 2-Oxoglutarate <=> 4-Methyl-2-oxopentanoate + L-Glutamate (R01090, EC 2.6.1.42). Catalysed by branched-chain amino acid aminotransferase: DSM2777_02390.

[Modules complete in this genome]
Valine/isoleucine biosynthesis, pyruvate => valine / 2-oxobutanoate => isoleucine (M00019)
Serine biosynthesis, glycerate-3P => serine (M00020)
Cysteine biosynthesis, serine => cysteine (M00021)
Shikimate pathway, phosphoenolpyruvate + erythrose-4P => chorismate (M00022)
Tryptophan biosynthesis, chorismate => tryptophan (M00023)
Phenylalanine biosynthesis, chorismate => phenylpyruvate => phenylalanine (M00024)
Tyrosine biosynthesis, chorismate => HPP => tyrosine (M00025)
Histidine biosynthesis, PRPP => histidine (M00026)
Ornithine biosynthesis, glutamate => ornithine (M00028)
Citrate cycle, first carbon oxidation, oxaloacetate => 2-oxoglutarate (M00010)
Glycolysis, core module involving three-carbon compounds (M00002)
PRPP biosynthesis, ribose-5P => PRPP (M00005)
Pentose phosphate pathway, non-oxidative phase, fructose-6P => ribose-5P (M00007)
Proline biosynthesis, glutamate => proline (M00015)
Lysine biosynthesis, succinyl-DAP pathway, aspartate => lysine (M00016)
Methionine biosynthesis, aspartate => homoserine => methionine (M00017)
Threonine biosynthesis, aspartate => homoserine => threonine (M00018)
Isoleucine biosynthesis, threonine => 2-oxobutanoate => isoleucine (M00570)
Leucine biosynthesis, 2-oxoisovalerate => 2-oxoisocaproate (M00432)
Arginine biosynthesis, ornithine => arginine (M00844)
